Organism: Escherichia coli
Category: Metabolite Pathway / Metabolic

## Description
Phospholipids are membrane components in E. coli. The major phospholipids of E. coli are phosphatidylethanolamine, phosphatidylglycerol, and cardiolipin. All phospholipids contain sn-glycerol-3-phosphate esterified with fatty acids at the sn-1 and sn-2 positions. The reaction starts from a glycerone phosphate (dihydroxyacetone phosphate) produced in glycolysis. The glycerone phosphate is transformed into an sn-glycerol 3-phosphate (glycerol 3 phosphate) by NADPH-driven glycerol-3-phosphate dehydrogenase. sn-Glycerol 3-phosphate is transformed to a 1-acyl-sn-glycerol 3-phosphate (lysophosphatidic acid). This can be achieved by an sn-glycerol-3-phosphate acyltransferase that interacts either with a long-chain acyl-CoA or with an acyl-[acp]. The 1-acyl-sn-glycerol 3-phosphate is transformed into a 1,2-diacyl-sn-glycerol 3-phosphate (phosphatidic acid) through a 1-acylglycerol-3-phosphate O-acyltransferase. This compound is then converted into a CPD-diacylglycerol through a CTP phosphatidate cytididyltransferase. CPD-diacylglycerol can be transformed either into an L-1-phosphatidylserine or an L-1-phosphatidylglycerol-phosphate through a phosphatidylserine synthase or a phosphatidylglycerophosphate synthase, respectively. The L-1-phosphatidylserine transforms into L-1-phosphatidylethanolamine through a phosphatidylserine decarboxylase. On the other hand, L-1-phosphatidylglycerol-phosphate gets transformed into an L-1-phosphatidyl-glycerol through a phosphatidylglycerophosphatase. These 2 products combine to produce a cardiolipin and an ethanolamine. The L-1 phosphatidyl-glycerol can also interact with cardiolipin synthase resulting in a glycerol and a cardiolipin.

## Reactions
1. Dihydroxyacetone phosphate + Hydrogen Ion + NADPH => NADP + Glycerol 3-phosphate; catalyst: glycerol-3-phosphate dehydrogenase (aerobic) (gpsA); EC 1.1.1.94
2. Acyl carrier protein (acpP) + Glycerol 3-phosphate => Acyl carrier protein (acpP) + LPA(18:1(9Z)/0:0); catalyst: Glycerol-3-phosphate acyltransferase (plsB)
3. LPA(18:1(9Z)/0:0) + Stearoyl-CoA => Coenzyme A + DG(19:1(9Z)/18:1(9Z)/0:0); catalyst: 1-acyl-sn-glycerol-3-phosphate acyltransferase (plsC)
4. Acyl carrier protein (acpP) + LPA(18:1(9Z)/0:0) => Acyl carrier protein (acpP) + DG(19:1(9Z)/18:1(9Z)/0:0); catalyst: 1-acyl-sn-glycerol-3-phosphate acyltransferase (plsC)
5. Octadecenoyl-CoA (N-C18:1CoA) + Glycerol 3-phosphate => Coenzyme A + LPA(18:1(9Z)/0:0); catalyst: Glycerol-3-phosphate acyltransferase (plsB)
6. Cytidine triphosphate + Hydrogen Ion + DG(16:0/18:0/0:0) => CDP-DG(16:0/18:0) + Pyrophosphate; catalyst: Phosphatidate cytidylyltransferase (cdsA)
7. CDP-DG(16:0/18:0) + L-Serine => Cytidine monophosphate + PS(16:0/18:0) + Hydrogen Ion; catalyst: CDP-diacylglycerol--serine O-phosphatidyltransferase (pssA)
8. PS(16:0/18:0) + Hydrogen Ion => PE(16:0/18:0) + Carbon dioxide; catalyst: Phosphatidylserine decarboxylase proenzyme (psd)

## Linked pathways
glycolysis and pyruvate dehydrogenase (SMP00807)

## Proteins
1-acyl-sn-glycerol-3-phosphate acyltransferase (plsC, P26647); Glycerol-3-phosphate dehydrogenase [NAD(P)+] (gpsA, P0A6S7); CDP-diacylglycerol--serine O-phosphatidyltransferase (pssA, P23830); Acyl carrier protein (acpP, P0A6A8); Glycerol-3-phosphate acyltransferase (plsB, P0A7A7); Phosphatidate cytidylyltransferase (cdsA, P0ABG1); Phosphatidylserine decarboxylase proenzyme (psd, P0A8K1)

## Metabolites
CDP-DG(16:0/18:0); Carbon dioxide; Coenzyme A; Cytidine monophosphate; Cytidine triphosphate; DG(16:0/18:0/0:0); DG(19:1(9Z)/18:1(9Z)/0:0); Dihydroxyacetone phosphate; Glycerol 3-phosphate; Hydrogen Ion; L-Serine; LPA(18:1(9Z)/0:0); NADP; NADPH; Octadecenoyl-CoA (N-C18:1CoA); PE(16:0/18:0); PS(16:0/18:0); Pyrophosphate; Stearoyl-CoA

## References
PMID 26443744, PMID 8041620, PMID 9278503, PMID 16738553, PMID 10074094, PMID 6251087, PMID 6997313, PMID 1557036, PMID 2995358, PMID 2002065, PMID 9205837, PMID 3042771, PMID 7610040, PMID 3003065, PMID 8195097, PMID 9097040, PMID 2846511, PMID 8940025

Pathway: Phospholipid Biosynthesis CL(16:0/18:0/16:0/18:0) (SMP0001763, PW001748)